2702.438 (emmamglass/bacterialvaginosis_interactions): Vitamin B6 metabolism
Organism: Gardnerella vaginalis
4 reactions and 2 genes.
The model file names no subsystems; reactions are grouped by the subsystem or pathway that their identifiers have in BiGG, VMH, KEGG or MetaCyc, so a group may be only a fragment of its pathway.
Identifiers like gvg:HMPREF0421_20865 are KEGG genes, often of other species, which seem to stand in for this genome's matching genes.

1. O-Phospho-4-hydroxy-L-threonine phospho-lyase (adding water) (rxn03446_c), EC 4.2.3.1
   4-(Phosphonooxy)-threonine + H2O => 4-Hydroxy-L-threonine + Phosphate  (cytosol)
   Genes: gvg:HMPREF0421_20865

2. PYRIDOXINE-4-DEHYDROGENASE-RXN (rxn38275_c), EC 1.1.1.65
   Pyridoxol + NADP <=> Pyridoxal + NADPH + H+  (cytosol)
   Genes: gvg:HMPREF0421_20336

3. ATP:pyridoxal 5'-phosphotransferase (rxn00124_c), EC 2.7.1.35
   ATP + Pyridoxal <=> Pyridoxal phosphate + ADP + H+  (cytosol)

4. Pyridoxal 5-Phosphate Synthase (rxn05144_c)
   L-Glutamine + Glyceraldehyde3-phosphate + D-Ribulose5-phosphate => 3 H2O + Phosphate + Pyridoxal phosphate + L-Glutamate + H+  (cytosol)